Pathway: Degradation of flavonoids - Paenibacillus sp. lzh-N1
KEGG pathway plzh00946
Organism: Paenibacillus sp. lzh-N1 (Prokaryotes > Bacteria > Bacilli > Paenibacillus)
The steps and any description are KEGG's general ones. This genome's genes are matched to them by orthology.
Only part of this genome's gene assignments is listed here.
Class: Metabolism > Biosynthesis of other secondary metabolites

[Reactions]
- Daidzin => Daidzein. Daidzin + H2O <=> Daidzein + beta-D-Glucose (R13051, EC 3.2.1.21). Catalysed by beta-glucosidase: C0638_06145.
- Genistin => Genistein. Genistin + H2O <=> Genistein + beta-D-Glucose (R13052, EC 3.2.1.21). Catalysed by beta-glucosidase: C0638_06145.
- Isoquercitrin => Quercetin. Isoquercitrin + H2O <=> Quercetin + beta-D-Glucose (R13065, EC 3.2.1.21). Catalysed by beta-glucosidase: C0638_06145.
- Naringenin 7-O-beta-D-glucoside => Naringenin. Naringenin 7-O-beta-D-glucoside + H2O <=> Naringenin + beta-D-Glucose (R13081, EC 3.2.1.21). Catalysed by beta-glucosidase: C0638_06145.
